SRR9206447.asm1 (Gibbons-Lab/2021_microbiome_course_data): Transport, Outer Membrane Porin
Organism: an organism or community that the file does not name
89 reactions and 5 genes.
The model file names no subsystems; reactions are grouped by the subsystem or pathway that their identifiers have in BiGG, VMH, KEGG or MetaCyc, so a group may be only a fragment of its pathway.

1. 23cAMP transport via diffusion (extracellular to periplasm)
   2',3'-Cyclic AMP [extracellular space] <=> 2',3'-Cyclic AMP [periplasm]

2. 23cCMP transport via diffusion (extracellular to periplasm)
   2',3'-Cyclic CMP [extracellular space] <=> 2',3'-Cyclic CMP [periplasm]

3. 23cGMP transport via diffusion (extracellular to periplasm)
   2',3'-Cyclic GMP [extracellular space] <=> 2',3'-Cyclic GMP [periplasm]

4. 23cUMP transport via diffusion (extracellular to periplasm)
   2',3'-Cyclic UMP [extracellular space] <=> 2',3'-Cyclic UMP [periplasm]

5. LalaDgluMdap (tripeptide) transport via diffusion (extracellular to periplasm)
   L-alanine-D-glutamate-meso-2,6-diaminoheptanedioate [extracellular space] <=> L-alanine-D-glutamate-meso-2,6-diaminoheptanedioate [periplasm]

6. LalaDgluMdapDala (pentapeptide) transport via diffusion (extracellular to periplasm)
   L-alanine-D-glutamate-meso-2,6-diaminoheptanedioate-D-alanine [extracellular space] <=> L-alanine-D-glutamate-meso-2,6-diaminoheptanedioate-D-alanine [periplasm]

7. Adenine transport via diffusion (extracellular to periplasm)
   Adenine [extracellular space] <=> Adenine [periplasm]

8. L-alanine transport via diffusion (extracellular to periplasm)
   L-Alanine [extracellular space] <=> L-Alanine [periplasm]

9. Allose transport via diffusion (extracellular to periplasm)
   D-Allose [extracellular space] <=> D-Allose [periplasm]

10. GlcNAc-anhMurNAc transport via diffusion (extracellular to periplasm)
   N-Acetyl-D-glucosamine(anhydrous)N-Acetylmuramic acid [extracellular space] <=> N-Acetyl-D-glucosamine(anhydrous)N-Acetylmuramic acid [periplasm]

11. L-arginine transport via diffusion (extracellular to periplasm)
   L-Arginine [extracellular space] <=> L-Arginine [periplasm]

12. L-asparagine transport via diffusion (extracellular to periplasm)
   L-Asparagine [extracellular space] <=> L-Asparagine [periplasm]

13. Arsenite transport via diffusion (extracellular to periplasm)
   Arsenite [extracellular space] <=> Arsenite [periplasm]

14. Cadmium (Cd+2) transport via diffusion (extracellular to periplasm)
   Cadmium [extracellular space] <=> Cadmium [periplasm]

15. Choline transport via diffusion (extracellular to periplasm)
   Choline [extracellular space] <=> Choline [periplasm]

16. Cellobiose transport transport via diffusion extracellular to periplasm
   Cellobiose [extracellular space] <=> Cellobiose [periplasm]

17. Chloramphenicol transport via diffusion (extracellular to periplasm)
   Chloramphenicol [extracellular space] <=> Chloramphenicol [periplasm]

18. CO2 transport via diffusion (extracellular to periplasm)
   CO2 [extracellular space] <=> CO2 [periplasm]
   Genes: none (spontaneous)

19. L-carnitine transport via diffusion (extracellular to periplasm)
   L-Carnitine [extracellular space] <=> L-Carnitine [periplasm]

20. DAMP transport via diffusion (extracellular to periplasm)
   DAMP [extracellular space] <=> DAMP [periplasm]

21. D-arabinose transport via diffusion (extracellular to periplasm)
   D Arabinose [extracellular space] <=> D Arabinose [periplasm]

22. Decanoate transport via diffusion (extracellular to periplasm)
   Decanoate (n-C10:0) [extracellular space] <=> Decanoate (n-C10:0) [periplasm]

23. DCMP transport via diffusion (extracellular to periplasm)
   DCMP [extracellular space] <=> DCMP [periplasm]

24. DGMP transport via diffusion (extracellular to periplasm)
   DGMP [extracellular space] <=> DGMP [periplasm]

25. DIMP transport via diffusion (extracellular to periplasm)
   DIMP C10H12N4O7P [extracellular space] <=> DIMP C10H12N4O7P [periplasm]

26. Doxorubicin transport via diffusion (extracellular to periplasm)
   Doxorubicin [extracellular space] <=> Doxorubicin [periplasm]

27. Deoxyribose transport via diffusion extracellular to periplasm
   Deoxyribose [extracellular space] <=> Deoxyribose [periplasm]

28. DTMP transport via diffusion (extracellular to periplasm)
   DTMP [extracellular space] <=> DTMP [periplasm]

29. DUMP transport via diffusion (extracellular to periplasm)
   DUMP [extracellular space] <=> DUMP [periplasm]

30. D-lactate transport via diffusion (extracellular to periplasm)
   D-Lactate [extracellular space] <=> D-Lactate [periplasm]

31. Iron (II) transport via diffusion (extracellular to periplasm)
   Fe2+ [extracellular space] <=> Fe2+ [periplasm]
   Genes: k141_108_199

32. D-fructose transport via diffusion (extracellular to periplasm)
   D-Fructose [extracellular space] <=> D-Fructose [periplasm]

33. L-fucose transport via diffusion (extracellular to periplasm)
   L-Fucose [extracellular space] <=> L-Fucose [periplasm]

34. Fusidic acid transport via diffusion (extracellular to periplasm)
   Fusidic acid [extracellular space] <=> Fusidic acid [periplasm]

35. Glycerophoglycerol transport via diffusion (extracellular to periplasm)
   Glycerophosphoglycerol [extracellular space] <=> Glycerophosphoglycerol [periplasm]

36. Beta D-galactose transport via diffusion (extracellular to periplasm)
   Beta D-Galactose [extracellular space] <=> Beta D-Galactose [periplasm]

37. D-galactarte transport via diffusion (extracellular to periplasm)
   D-Galactarate [extracellular space] <=> D-Galactarate [periplasm]

38. D-glucuronat transport via diffusion (extracellular to periplasm)
   D-Glucuronate [extracellular space] <=> D-Glucuronate [periplasm]

39. L-glutamine transport via diffusion (extracellular to periplasm)
   L-Glutamine [extracellular space] <=> L-Glutamine [periplasm]

40. L-glutamate transport via diffusion (extracellular to periplasm)
   L-Glutamate [extracellular space] <=> L-Glutamate [periplasm]

41. Glycine betaine transport via diffusion (extracellular to periplasm)
   Glycine betaine [extracellular space] <=> Glycine betaine [periplasm]

42. Glycolate transport via diffusion (extracellular to periplasm)
   Glycolate [extracellular space] <=> Glycolate [periplasm]

43. Hydrogen peroxide transport via diffusion (external)
   Hydrogen peroxide [extracellular space] <=> Hydrogen peroxide [periplasm]
   Genes: none (spontaneous)

44. H2O transport via diffusion (extracellular to periplasm)
   H2O [extracellular space] <=> H2O [periplasm]
   Genes: none (spontaneous)

45. H2s transport via diffusion (extracellular to periplasm)
   Hydrogen sulfide [extracellular space] <=> Hydrogen sulfide [periplasm]

46. Hydrogen transport via diffusion (extracellular to periplasm)
   Hydrogen [extracellular space] <=> Hydrogen [periplasm]
   Genes: k141_86_140 and k141_86_142

47. L-histidine transport via diffusion (extracellular to periplasm)
   L-Histidine [extracellular space] <=> L-Histidine [periplasm]

48. Hexanoate transport via diffusion (extracellular to periplasm)
   Hexanoate (n-C6:0) [extracellular space] <=> Hexanoate (n-C6:0) [periplasm]

49. L-isoleucine transport via diffusion (extracellular to periplasm)
   L-Isoleucine [extracellular space] <=> L-Isoleucine [periplasm]

50. IMP transport via diffusion (extracellular to periplasm)
   IMP [extracellular space] <=> IMP [periplasm]

51. Indole transport via diffusion (extracellular to periplasm)
   Indole [extracellular space] <=> Indole [periplasm]

52. L-alanyl-D-glutamate transport via diffusion (extracellular to periplasm)
   L-alanine-D-glutamate [extracellular space] <=> L-alanine-D-glutamate [periplasm]

53. L-alanyl-L-glutamate transport via diffusion (extracellular to periplasm)
   L-alanine-L-glutamate [extracellular space] <=> L-alanine-L-glutamate [periplasm]

54. L-leucine transport via diffusion (extracellular to periplasm)
   L-Leucine [extracellular space] <=> L-Leucine [periplasm]

55. L-Lyxose transport via diffusion (extracellular to periplasm)
   L-Lyxose [extracellular space] <=> L-Lyxose [periplasm]

56. L-lactate transport via diffusion (extracellular to periplasm)
   L-Lactate [extracellular space] <=> L-Lactate [periplasm]

57. D-mannose transport via diffusion (extracellular to periplasm)
   D-Mannose [extracellular space] <=> D-Mannose [periplasm]

58. Methanol transport via diffusion (extracellular to periplasm)
   Methanol [extracellular space] <=> Methanol [periplasm]
   Genes: none (spontaneous)

59. L-methionine transport via diffusion (extracellular to periplasm)
   L-Methionine [extracellular space] <=> L-Methionine [periplasm]

60. Magnesium (Mg+2) transport via diffusion (extracellular to periplasm)
   Magnesium [extracellular space] <=> Magnesium [periplasm]
   Genes: k141_19_19

61. Ammonia transport via diffusion (extracellular to periplasm)
   Ammonium [extracellular space] <=> Ammonium [periplasm]
   Genes: none (spontaneous)

62. Nitrite transport via diffusion (extracellular to periplasm)
   Nitrite [extracellular space] <=> Nitrite [periplasm]

63. Nitrate transport via diffusion (extracellular to periplasm)
   Nitrate [extracellular space] <=> Nitrate [periplasm]

64. Oxygen transport via diffusion (extracellular to periplasm)
   O2 [extracellular space] <=> O2 [periplasm]
   Genes: none (spontaneous)

65. Octanoate transport via diffusion (extracellular to periplasm)
   Octanoate (n-C8:0) [extracellular space] <=> Octanoate (n-C8:0) [periplasm]

66. Ornithine transport via diffusion (extracellular to periplasm)
   Ornithine [extracellular space] <=> Ornithine [periplasm]

67. Phenethylacetaldehyde transport via diffusion (extracellular to periplasm)
   Phenylacetaldehyde [extracellular space] <=> Phenylacetaldehyde [periplasm]

68. Phenethylamine transport via diffusion (extracellular to periplasm)
   Phenethylamine [extracellular space] <=> Phenethylamine [periplasm]

69. L-Prolinylglycine transport via diffusion (extracellular to periplasm)
   L-Prolinylglycine [extracellular space] <=> L-Prolinylglycine [periplasm]

70. L-proline transport via diffusion (extracellular to periplasm)
   L-Proline [extracellular space] <=> L-Proline [periplasm]

71. Ribose transport via diffusion (extracellular to periplasm)
   D-Ribose [extracellular space] <=> D-Ribose [periplasm]

72. L-rhamnose transport via diffusion (extracellular to periplasm)
   L-Rhamnose [extracellular space] <=> L-Rhamnose [periplasm]

73. Selenate transport via diffusion (extracellular to periplasm)
   Selenate [extracellular space] <=> Selenate [periplasm]

74. L-serine transport via diffusion (extracellular to periplasm)
   L-Serine [extracellular space] <=> L-Serine [periplasm]

75. Selenite transport via diffusion (extracellular to periplasm)
   Selenite [extracellular space] <=> Selenite [periplasm]

76. Sulfite transport via diffusion (extracellular to periplasm)
   Sulfite [extracellular space] <=> Sulfite [periplasm]

77. Sulfate transport via diffusion (extracellular to periplasm)
   Sulfate [extracellular space] <=> Sulfate [periplasm]
   Genes: k141_68_66

78. Sucrose transport transport via diffusion (extracellular to periplasm)
   Sucrose [extracellular space] <=> Sucrose [periplasm]

79. Tetrathionate transport via diffusion extracellular to periplasm
   Tetrathionate [extracellular space] <=> Tetrathionate [periplasm]

80. L-threonine transport via diffusion (extracellular to periplasm)
   L-Threonine [extracellular space] <=> L-Threonine [periplasm]

81. Trehalose transport via diffusion (extracellular to periplasm)
   Trehalose [extracellular space] <=> Trehalose [periplasm]

82. Tetracycline transport via diffusion (extracellular to periplasm)
   Tetracycline [extracellular space] <=> Tetracycline [periplasm]

83. UDP-N-acetyl-D-glucosamine transport via diffusion (extracellular to periplasm)
   UDP-N-acetyl-D-glucosamine [extracellular space] <=> UDP-N-acetyl-D-glucosamine [periplasm]

84. Uric acid transport
   Urate [extracellular space] <=> Urate [periplasm]

85. Uracil transport via diffusion (extracellular to periplasm)
   Uracil [extracellular space] <=> Uracil [periplasm]

86. L-valine transport via diffusion (extracellular to periplasm)
   L-Valine [extracellular space] <=> L-Valine [periplasm]

87. Xanthine transport via diffusion (extracellular to periplasm)
   Xanthine [extracellular space] <=> Xanthine [periplasm]

88. XMP transport via diffusion (extracellular to periplasm)
   Xanthosine 5'-phosphate [extracellular space] <=> Xanthosine 5'-phosphate [periplasm]

89. D-xylose transport via diffusion (extracellular to periplasm)
   D-Xylose [extracellular space] <=> D-Xylose [periplasm]

Genes: k141_108_199, k141_86_140, k141_86_142, k141_19_19, k141_68_66